Pyrimidine catabolism in Staphylococcus aureus subsp aureus 21331
Subsystem of AGORA2 Staphylococcus aureus subsp aureus 21331, a genome-scale metabolic model of Staphylococcus aureus subsp aureus 21331, version 2.01. It holds 10 reactions and 4 genes.

1. DCMP Deaminase (DCMPDA), EC 3.5.4.12
   dCMP + Water + proton <=> dUMP + Ammonium  (cytosol)
   Genes: SA21331_RS06810

2. 5-Nucleotidase (dUMP) (NTD1), EC 3.1.3.5, 3.1.3.89
   dUMP + Water => Deoxyuridine + hydrogenphosphate  (cytosol)
   Genes: SA21331_RS04795

3. 5-Nucleotidase (UMP) (NTD2), EC 3.1.3.5
   Water + UMP => hydrogenphosphate + Uridine  (cytosol)
   Genes: SA21331_RS04795

4. Pyrimidine-Nucleoside Phosphorylase (Uracil) (PYNP2r), EC 2.4.2.2, 2.4.2.3
   hydrogenphosphate + Uridine <=> alpha-D-Ribose 1-phosphate + uracil  (cytosol)
   Genes: SA21331_RS13415

5. pyrimidine nucleoside phosphorylase cytosine (PYNP1r), EC 2.4.2.2
   cytosine + alpha-D-Ribose 1-phosphate <=> Cytidine + hydrogenphosphate  (cytosol)
   Genes: SA21331_RS13415

6. Cytidine Deaminase (CYTD), EC 3.5.4.5
   Cytidine + Water + proton => Ammonium + Uridine  (cytosol)
   Genes: SA21331_RS06710

7. 5-Nucleotidase (dCMP) (NTD3), EC 3.1.3.5, 3.1.3.89
   dCMP + Water => Deoxycytidine + hydrogenphosphate  (cytosol)
   Genes: SA21331_RS04795

8. Deoxycytidine Deaminase (DCYTD), EC 3.5.4.5
   Deoxycytidine + Water + proton => Deoxyuridine + Ammonium  (cytosol)
   Genes: SA21331_RS06710

9. 5-Nucleotidase (CMP) (NTD4), EC 3.1.3.5, 3.1.3.91
   CMP + Water => Cytidine + hydrogenphosphate  (cytosol)
   Genes: SA21331_RS04795

10. 5-Nucleotidase (dTMP) (NTD5), EC 3.1.3.35, 3.1.3.5, 3.1.3.89
   dTMP + Water => hydrogenphosphate + Thymidine  (cytosol)
   Genes: SA21331_RS04795

Genes: SA21331_RS06710, SA21331_RS06810, SA21331_RS04795, SA21331_RS13415